One subsystem of unknown_taxon_SEED_model (freiburgermsu/CommScores), a genome-scale metabolic model of an organism or community that the file does not name: 16 reactions and 33 genes.
The model file names no subsystems; reactions are grouped by the subsystem or pathway that their identifiers have in BiGG, VMH, KEGG or MetaCyc, so a group may be only a fragment of its pathway.

1. 5-Amino-2-oxopentanoate:2-oxoglutarate aminotransferase, EC 2.6.1.9
   2-Oxoglutarate + L-histidinol-phosphate ⇌ L-Glutamate + imidazole acetol-phosphate  (cytosol)
   Genes: PAl_S11_assembly.RAST.CDS.1216 or PAl_S11_assembly.RAST.CDS.1216_mRNA

2. N-Formyl-L-glutamate amidohydrolase, EC 3.5.1.68
   H2O + N-Formyl-L-glutamate ⇌ L-Glutamate + Formate  (cytosol)
   Genes: PAl_S11_assembly.RAST.CDS.427 or PAl_S11_assembly.RAST.CDS.427_mRNA

3. 1 5 phospho D ribosyl ATP diphosphate phospho alpha D ribosyl transferase, EC 2.4.2.17
   ATP + PRPP → PPi + H+ + Phosphoribosyl-ATP  (cytosol)
   Genes: PAl_S11_assembly.RAST.CDS.1214

4. Phosphoribosyl-ATP pyrophosphohydrolase, EC 3.6.1.31
   H2O + Phosphoribosyl-ATP → PPi + 2 H+ + Phosphoribosyl-AMP  (cytosol)
   Genes: PAl_S11_assembly.RAST.CDS.1221

5. 1-(5-phospho-D-ribosyl)-AMP 1,6-hydrolase, EC 3.5.4.19
   H2O + Phosphoribosyl-AMP ⇌ phosphoribosylformiminoaicar-phosphate  (cytosol)
   Genes: PAl_S11_assembly.RAST.CDS.1221

6. N 5 Phospho D ribosylformimino 5 amino 1 5 phospho D ribosyl 4 imidazolecarboxamide ketol isomerase, EC 5.3.1.16
   H+ + phosphoribosylformiminoaicar-phosphate ⇌ phosphoribulosylformimino-AICAR-phosphate  (cytosol)
   Genes: PAl_S11_assembly.RAST.CDS.1219 or PAl_S11_assembly.RAST.CDS.1219_mRNA

7. Imidazole-glycerol-3-phosphate synthase, EC 2.4.2.-, 4.1.3.-, 4.3.2.10
   L-Glutamine + phosphoribulosylformimino-AICAR-phosphate → L-Glutamate + 2 H+ + D-erythro-imidazol-glycerol-phosphate + AICAR  (cytosol)
   Genes: (PAl_S11_assembly.RAST.CDS.1218 or PAl_S11_assembly.RAST.CDS.1218_mRNA) and (PAl_S11_assembly.RAST.CDS.1220 or PAl_S11_assembly.RAST.CDS.1220_mRNA) and PAl_S11_assembly.RAST.CDS.1220

8. D-erythro-1-(Imidazol-4-yl)glycerol 3-phosphate hydro-lyase, EC 4.2.1.19
   D-erythro-imidazol-glycerol-phosphate → H2O + imidazole acetol-phosphate  (cytosol)
   Genes: PAl_S11_assembly.RAST.CDS.1217

9. L-Histidinol-phosphate phosphohydrolase, EC 3.1.3.15
   H2O + L-histidinol-phosphate → Phosphate + L-Histidinol  (cytosol)
   Genes: PAl_S11_assembly.RAST.CDS.1217

10. L-Histidinol:NAD+ oxidoreductase, EC 1.1.1.23
   NAD + L-Histidinol ⇌ NADH + H+ + L-Histidinal  (cytosol)
   Genes: PAl_S11_assembly.RAST.CDS.1215 or PAl_S11_assembly.RAST.CDS.1215_mRNA

11. L-Histidinal:NAD+ oxidoreductase, EC 1.1.1.23
   H2O + NAD + L-Histidinal → NADH + 2 H+ + L-Histidine  (cytosol)
   Genes: PAl_S11_assembly.RAST.CDS.1215 or PAl_S11_assembly.RAST.CDS.1215_mRNA

12. L histidine ammonia lyase urocanate forming, EC 4.3.1.3
   L-Histidine → NH3 + Urocanate  (cytosol)
   Genes: PAl_S11_assembly.RAST.CDS.421 or PAl_S11_assembly.RAST.CDS.421_mRNA or PAl_S11_assembly.RAST.CDS.433 or PAl_S11_assembly.RAST.CDS.433_mRNA

13. 4,5-Dihydro-4-oxo-5-imidazolepropanoate hydro-lyase, EC 4.2.1.49
   H+ + 4-Imidazolone-5-propanoate ⇌ H2O + Urocanate  (cytosol)
   Genes: PAl_S11_assembly.RAST.CDS.420 or PAl_S11_assembly.RAST.CDS.420_mRNA

14. 4-imidazolone-5-propanoate amidohydrolase, EC 3.5.2.7
   H2O + H+ + 4-Imidazolone-5-propanoate → N-Formimino-L-glutamate  (cytosol)
   Genes: PAl_S11_assembly.RAST.CDS.426 or PAl_S11_assembly.RAST.CDS.426_mRNA

15. N-Formimino-L-glutamate iminohydrolase, EC 3.5.3.13
   H2O + N-Formimino-L-glutamate ⇌ NH3 + N-Formyl-L-glutamate  (cytosol)
   Genes: PAl_S11_assembly.RAST.CDS.425 or PAl_S11_assembly.RAST.CDS.425_mRNA

16. Imidazole acetaldehyde:NAD+ oxidoreductase, EC 1.2.1.3
   H2O + NAD + Imidazole acetaldehyde → NADH + 2 H+ + 4-Imidazoleacetate  (cytosol)
   Genes: PAl_S11_assembly.RAST.CDS.1072 or PAl_S11_assembly.RAST.CDS.1072_mRNA or PAl_S11_assembly.RAST.CDS.113 or PAl_S11_assembly.RAST.CDS.113_mRNA or PAl_S11_assembly.RAST.CDS.1162 or PAl_S11_assembly.RAST.CDS.1162_mRNA or PAl_S11_assembly.RAST.CDS.3583 or PAl_S11_assembly.RAST.CDS.3583_mRNA

Genes: PAl_S11_assembly.RAST.CDS.1216, PAl_S11_assembly.RAST.CDS.1216_mRNA, PAl_S11_assembly.RAST.CDS.421, PAl_S11_assembly.RAST.CDS.421_mRNA, PAl_S11_assembly.RAST.CDS.433, PAl_S11_assembly.RAST.CDS.433_mRNA, PAl_S11_assembly.RAST.CDS.425, PAl_S11_assembly.RAST.CDS.425_mRNA, PAl_S11_assembly.RAST.CDS.1214, PAl_S11_assembly.RAST.CDS.1217, PAl_S11_assembly.RAST.CDS.1215, PAl_S11_assembly.RAST.CDS.1215_mRNA, PAl_S11_assembly.RAST.CDS.427, PAl_S11_assembly.RAST.CDS.427_mRNA, PAl_S11_assembly.RAST.CDS.1221, PAl_S11_assembly.RAST.CDS.1219, PAl_S11_assembly.RAST.CDS.1219_mRNA, PAl_S11_assembly.RAST.CDS.426, PAl_S11_assembly.RAST.CDS.426_mRNA, PAl_S11_assembly.RAST.CDS.1218, PAl_S11_assembly.RAST.CDS.1218_mRNA, PAl_S11_assembly.RAST.CDS.1220, PAl_S11_assembly.RAST.CDS.1220_mRNA, PAl_S11_assembly.RAST.CDS.1072, PAl_S11_assembly.RAST.CDS.1072_mRNA, PAl_S11_assembly.RAST.CDS.113, PAl_S11_assembly.RAST.CDS.113_mRNA, PAl_S11_assembly.RAST.CDS.1162, PAl_S11_assembly.RAST.CDS.1162_mRNA, PAl_S11_assembly.RAST.CDS.3583, PAl_S11_assembly.RAST.CDS.3583_mRNA, PAl_S11_assembly.RAST.CDS.420, PAl_S11_assembly.RAST.CDS.420_mRNA

Subsystem: Histidine metabolism